BiGGr 562_48225: Reactions with no subsystem (part 1 of 4)
Organism: Escherichia coli (genome 562.48225)
579 reactions and 255 genes.

reaction | equation | compartment | EC | gene rule | PMID
Glycogen synthase (ADPGlc) | ADP alpha-D-glucoside(2-) -> ADP(3-) + Glycogen + hydron | cytosol | - | AOFEPFPN_00294 | -
Glycogen phosphorylase | Glycogen + phosphate -> D-glucopyranose 1-phosphate(2-) | cytosol | - | AOFEPFPN_00295 or AOFEPFPN_00306 | -
Maltodextrin phosphorylase (maltoheptaose) | Maltoheptaose + phosphate <-> D-glucopyranose 1-phosphate(2-) + Maltohexaose | cytosol | - | AOFEPFPN_00306 | -
Maltodextrin phosphorylase (maltohexaose) | Maltohexaose + phosphate <-> D-glucopyranose 1-phosphate(2-) + Maltopentaose | cytosol | - | AOFEPFPN_00306 | -
Maltodextrin glucosidase (maltopentaose) | H2O + Maltopentaose -> D-glucopyranose + Maltotetraose | cytosol | - | AOFEPFPN_03805 | -
Maltodextrin glucosidase (maltotetraose) | H2O + Maltotetraose -> D-glucopyranose + Maltotriose | cytosol | - | AOFEPFPN_03805 | -
Maltodextrin glucosidase (maltotriose) | H2O + Maltotriose -> D-glucopyranose + maltose | cytosol | - | AOFEPFPN_03805 | -
Amylomaltase (maltopentaose) | maltose + Maltopentaose -> D-glucopyranose + Maltohexaose | cytosol | - | AOFEPFPN_00307 | -
Maltodextrin glucosidase (maltohexaose) | H2O + Maltohexaose -> D-glucopyranose + Maltopentaose | cytosol | - | AOFEPFPN_03805 | -
Maltodextrin phosphorylase (maltopentaose) | Maltopentaose + phosphate <-> D-glucopyranose 1-phosphate(2-) + Maltotetraose | cytosol | - | AOFEPFPN_00306 | -
Amylomaltase (maltotetraose) | maltose + Maltotetraose -> D-glucopyranose + Maltopentaose | cytosol | - | AOFEPFPN_00307 | -
Amylomaltase (maltohexaose) | maltose + Maltohexaose -> D-glucopyranose + Maltoheptaose | cytosol | - | AOFEPFPN_00307 | -
Maltodextrin glucosidase (maltoheptaose) | H2O + Maltoheptaose -> D-glucopyranose + Maltohexaose | cytosol | - | AOFEPFPN_03805 | -
Amylomaltase (maltotriose) | maltose + Maltotriose -> D-glucopyranose + Maltotetraose | cytosol | - | AOFEPFPN_00307 | -
1,4-alpha-glucan branching enzyme (glycogen -> bglycogen) | Glycogen -> Branching glycogen | cytosol | - | AOFEPFPN_00291 | -
Glycogen phosphorylase | Branching glycogen + phosphate -> D-glucopyranose 1-phosphate(2-) | cytosol | - | AOFEPFPN_00306 or AOFEPFPN_00295 | -
1,4-alpha-glucan branching enzyme (glycogen -> bglycogen) | Branching glycogen -> Glycogen | cytosol | - | AOFEPFPN_00292 | -
Biomass reaction | 0.000223 (6R)-10-formyltetrahydrofolate(2-) [cytosol] + 0.000223 2-demethylmenaquinol-8 [cytosol] + 2.5e-05 di-mu-sulfido-diiron(2+) [cytosol] + 0.000248 tetra-mu3-sulfido-tetrairon(2+) [cytosol] + 0.000223 5-Methyltetrahydrofolate [cytosol] + 0.000279 acetyl-CoA(4-) [cytosol] + 0.000223 cobamamide [cytosol] + 0.499149 L-alanine [cytosol] + 0.000223 (S)-S-adenosyl-L-methionine [cytosol] + 0.28742 L-argininium(1+) [cytosol] + 0.234232 L-asparagine [cytosol] + 0.234232 L-aspartate(1-) [cytosol] + 75.5522 ATP(4-) [cytosol] + 2e-06 biotinate [cytosol] + 0.004952 calcium(2+) [cytosol] + 0.000223 chorismate(2-) [cytosol] + 0.004952 chloride [cytosol] + 0.002944 Cardiolipin (tetrahexadecanoyl, n-C16:0) [periplasm] + 0.00229 Cardiolipin (tetrahexadec-9-enoyl, n-C16:1) [periplasm] + 0.00118 Cardiolipin (tetraoctadec-11-enoyl, n-C18:1) [periplasm] + 0.000168 coenzyme A(4-) [cytosol] + 2.4e-05 cobalt(2+) [cytosol] + 0.008151 Core oligosaccharide lipid A [extracellular space] + 0.129799 CTP(4-) [cytosol] + 0.000674 copper(2+) [cytosol] + 0.088988 L-cysteine zwitterion [cytosol] + 0.024805 dATP(4-) [cytosol] + 0.025612 dCTP(4-) [cytosol] + 0.025612 dGTP(4-) [cytosol] + 0.024805 dTTP(4-) [cytosol] + 0.000223 enterobactin [cytosol] + 0.000223 FAD [cytosol] + 0.006388 iron(2+) [cytosol] + 0.007428 iron(3+) [cytosol] + 0.255712 L-glutamine [cytosol] + 0.255712 L-glutamate(1-) [cytosol] + 0.595297 glycine [cytosol] + 0.154187 Glycogen [cytosol] + 0.000223 glutathionate(1-) [cytosol] + 0.209121 GTP(4-) [cytosol] + 70.0288 H2O [cytosol] + 0.000223 ferroheme o(2-) [cytosol] + 0.092056 L-histidine zwitterion [cytosol] + 0.282306 L-isoleucine zwitterion [cytosol] + 0.18569 potassium(1+) [cytosol] + 0.437778 L-leucine zwitterion [cytosol] + 3e-06 Lipoate (protein bound) [cytosol] + 0.333448 L-lysinium(1+) [cytosol] + 3.1e-05 malonyl-CoA(5-) [cytosol] + 0.149336 L-methionine [cytosol] + 0.008253 magnesium(2+) [cytosol] + 0.000223 (6R)-5,10-methylenetetrahydrofolate(2-) [cytosol] + 0.000658 manganese(2+) [cytosol] + 7e-06 molybdate [cytosol] + 7e-06 Molybdopterin cytosine dinucleotide [cytosol] + 7e-06 Molybdopterin guanine dinucleotide [cytosol] + 0.000223 menaquinol-8 [cytosol] + 0.001345 Two linked disacharide tripeptide murein units (uncrosslinked, middle of chain) [periplasm] + 0.000605 Two disacharide linked murein units, tripeptide crosslinked tetrapeptide (A2pm->D-ala) (middle of chain) [periplasm] + 0.005381 Two linked disacharide tetrapeptide murein units (uncrosslinked, middle of chain) [periplasm] + 0.005448 Two disacharide linked murein units, tetrapeptide corsslinked tetrapeptide (A2pm->D-ala) (middle of chain) [periplasm] + 0.000673 Three disacharide linked murein units (tetrapeptide crosslinked tetrapeptide (A2pm->D-ala) & tetrapeptide corsslinked tetrapeptide (A2pm->D-ala)) (middle of chain) [periplasm] + 0.001787 NAD(1-) [cytosol] + 4.5e-05 NADH(2-) [cytosol] + 0.000112 NADP(3-) [cytosol] + 0.000335 NADPH(4-) [cytosol] + 0.012379 ammonium [cytosol] + 0.000307 nickel(2+) [cytosol] + 0.044164 1,2-dihexadecanoyl-sn-glycero-3-phosphoethanolamine zwitterion [periplasm] + 0.03435 Phosphatidylethanolamine (dihexadec-9enoyl, n-C16:1) [periplasm] + 0.017704 Phosphatidylethanolamine (dioctadec-11-enoyl, n-C18:1) [periplasm] + 0.010599 Phosphatidylglycerol (dihexadecanoyl, n-C16:0) [periplasm] + 0.008244 Phosphatidylglycerol (dihexadec-9-enoyl, n-C16:1) [periplasm] + 0.004249 Phosphatidylglycerol (dioctadec-11-enoyl, n-C18:1) [periplasm] + 0.180021 L-phenylalanine zwitterion [cytosol] + 0.000223 ferroheme b(2-) [cytosol] + 0.214798 L-proline [cytosol] + 0.03327 1,4-butanediammonium [cytosol] + 0.000223 pyridoxal 5'-phosphate(2-) [cytosol] + 0.000223 ubiquinol-8 [cytosol] + 0.000223 riboflavin [cytosol] + 0.209684 L-serine [cytosol] + 0.000223 siroheme(8-) [cytosol] + 0.004126 sulfate [cytosol] + 0.006744 spermidine(3+) [cytosol] + 9.8e-05 succinyl-CoA(5-) [cytosol] + 0.000223 (6S)-5,6,7,8-tetrahydrofolate(2-) [cytosol] + 0.000223 thiamine(1+) diphosphate(3-) [cytosol] + 0.246506 L-threonine zwitterion [cytosol] + 0.055234 L-tryptophan zwitterion [cytosol] + 0.133993 L-tyrosine [cytosol] + 5.5e-05 ditrans,polycis-undecaprenyl diphosphate(3-) [cytosol] + 0.140101 UTP(4-) [cytosol] + 0.411184 L-valine zwitterion [cytosol] + 0.000324 zinc(2+) [cytosol] -> 75.3772 ADP(3-) [cytosol] + 75.3772 hydron [cytosol] + 75.3732 phosphate [cytosol] + 0.749831 diphosphate(3-) [cytosol] | several | - | - | -
Ribonucleoside-diphosphate reductase (ADP) | ADP(3-) + Reduced thioredoxin -> dADP(3-) + H2O + Oxidized thioredoxin | cytosol | - | (AOFEPFPN_01274 and AOFEPFPN_01587 and AOFEPFPN_01586) or (AOFEPFPN_05076 and AOFEPFPN_01587 and AOFEPFPN_01586) | -
Thioredoxin reductase (NADPH) | hydron + NADPH(4-) + Oxidized thioredoxin -> NADP(3-) + Reduced thioredoxin | cytosol | - | (AOFEPFPN_03341 and AOFEPFPN_05076) or (AOFEPFPN_01274 and AOFEPFPN_03341) | -
Ribonucleoside-diphosphate reductase (CDP) | CDP(3-) + Reduced thioredoxin -> dCDP(3-) + H2O + Oxidized thioredoxin | cytosol | - | (AOFEPFPN_05076 and AOFEPFPN_01587 and AOFEPFPN_01586) or (AOFEPFPN_01274 and AOFEPFPN_01587 and AOFEPFPN_01586) | -
Ribonucleoside-diphosphate reductase (UDP) | Reduced thioredoxin + UDP(3-) -> dUDP(3-) + H2O + Oxidized thioredoxin | cytosol | - | (AOFEPFPN_05076 and AOFEPFPN_01587 and AOFEPFPN_01586) or (AOFEPFPN_01587 and AOFEPFPN_01586 and AOFEPFPN_01274) | -
Phosphoadenylyl-sulfate reductase (thioredoxin) | 3'-phosphonato-5'-adenylyl sulfate(4-) + Reduced thioredoxin -> 2 hydron + adenosine 3',5'-bismonophosphate(4-) + sulfite + Oxidized thioredoxin | cytosol | - | (AOFEPFPN_01274 and AOFEPFPN_01079) or (AOFEPFPN_05076 and AOFEPFPN_01079) | -
FMN adenylyltransferase | ATP(4-) + FMN + hydron -> FAD + diphosphate(3-) | cytosol | - | AOFEPFPN_04192 | -
Glutamyl-tRNA reductase | L-Glutamyl-tRNA(Glu) + hydron + NADPH(4-) -> (S)-4-amino-5-oxopentanoic acid + NADP(3-) + TRNA (Glu) | cytosol | - | AOFEPFPN_02857 | -
Glutamyl-tRNA synthetase | ATP(4-) + L-glutamate(1-) + TRNA (Glu) -> adenosine 5'-monophosphate(2-) + L-Glutamyl-tRNA(Glu) + diphosphate(3-) | cytosol | - | AOFEPFPN_01433 | -
glutamate dehydrogenase (NADP) | L-glutamate(1-) + H2O + NADP(3-) <-> 2-oxoglutarate(2-) + hydron + NADPH(4-) + ammonium | cytosol | - | AOFEPFPN_02355 or (AOFEPFPN_00504 and AOFEPFPN_00505) | -
Beta-ketoacyl-ACP synthase | Acetyl-ACP + hydron + Malonyl-[acyl-carrier protein] -> Acyl carrier protein + Acetoacetyl-ACP + CO2 | cytosol | - | AOFEPFPN_01501 or AOFEPFPN_03045 | -
Acyl-[acyl-carrier-protein] synthetase (n-C14:0) | Acyl carrier protein + ATP(4-) + tetradecanoate -> adenosine 5'-monophosphate(2-) + Myristoyl-ACP (n-C14:0ACP) + diphosphate(3-) | cytosol | - | AOFEPFPN_03046 and AOFEPFPN_00967 | -
Endotoxin Synthesis (myristoyl transferase) | KDO(2)-lipid IV(A) with laurate + Myristoyl-ACP (n-C14:0ACP) -> Acyl carrier protein + (Kdo)2-lipid A(6-) (E. coli) | cytosol | - | AOFEPFPN_02265 | -
Malonyl-CoA-ACP transacylase | Acyl carrier protein + malonyl-CoA(5-) <-> coenzyme A(4-) + Malonyl-[acyl-carrier protein] | cytosol | - | AOFEPFPN_03046 and AOFEPFPN_03048 | -
Malonyl-ACP decarboxylase | hydron + Malonyl-[acyl-carrier protein] -> Acetyl-ACP + CO2 | cytosol | - | AOFEPFPN_01501 | -
Acetyl-CoA ACP transacylase | Acyl carrier protein + acetyl-CoA(4-) <-> Acetyl-ACP + coenzyme A(4-) | cytosol | - | AOFEPFPN_03046 and AOFEPFPN_03049 | -
Acyl-carrier protein synthase | Apoprotein + coenzyme A(4-) -> Acyl carrier protein + hydron + adenosine 3',5'-bismonophosphate(4-) | cytosol | - | AOFEPFPN_01293 or AOFEPFPN_00250 | -
Acyl-[acyl-carrier-protein] synthetase  (n-C14:1) | Acyl carrier protein + ATP(4-) + myristoleate -> adenosine 5'-monophosphate(2-) + diphosphate(3-) + Cis-tetradec-7-enoyl-[acyl-carrier protein] (n-C14:1) | cytosol | - | AOFEPFPN_03046 and AOFEPFPN_00967 | -
3-oxoacyl-[acyl-carrier-protein] synthase (n-C16:1) | hydron + Malonyl-[acyl-carrier protein] + Cis-tetradec-7-enoyl-[acyl-carrier protein] (n-C14:1) -> 3-oxo-cis-palm-9-eoyl-[acyl-carrier protein] + Acyl carrier protein + CO2 | cytosol | - | AOFEPFPN_01501 | -
3-oxoacyl-[acyl-carrier-protein] reductase (n-C16:1) | 3-oxo-cis-palm-9-eoyl-[acyl-carrier protein] + hydron + NADPH(4-) -> (R)-3-hydroxy-cis-palm-9-eoyl-[acyl-carrier protein] + NADP(3-) | cytosol | - | AOFEPFPN_03047 | -
3-hydroxyacyl-[acyl-carrier-protein] dehydratase (n-C16:1) | (R)-3-hydroxy-cis-palm-9-eoyl-[acyl-carrier protein] -> H2O + Trans-3-cis-9-palmitoleoyl-[acyl-carrier protein] | cytosol | - | AOFEPFPN_03169 or AOFEPFPN_04025 | -
Enoyl-[acyl-carrier-protein] reductase (NADH) (n-C16:1) | hydron + NADH(2-) + Trans-3-cis-9-palmitoleoyl-[acyl-carrier protein] -> Cis-hexadec-9-enoyl-[acyl-carrier protein] (n-C16:1) + NAD(1-) | cytosol | - | AOFEPFPN_02706 | -
Endotoxin Synthesis (palmitoleoyl ACP) | Cis-hexadec-9-enoyl-[acyl-carrier protein] (n-C16:1) + (KDO)2-lipid IVA(6-) -> Acyl carrier protein + KDO(2)-lipid IV(A) with palmitoleoyl | cytosol | - | AOFEPFPN_01452 | -
Acyl-[acyl-carrier-protein] synthetase  (n-C16:0) | Acyl carrier protein + ATP(4-) + hexadecanoate -> adenosine 5'-monophosphate(2-) + Palmitoyl-ACP (n-C16:0ACP) + diphosphate(3-) | cytosol | - | AOFEPFPN_03046 and AOFEPFPN_00967 | -
Glycerol-3-phosphate acyltransferase (C16:0) | sn-glycerol 3-phosphate(2-) + Palmitoyl-ACP (n-C16:0ACP) -> 1-palmitoyl-sn-glycerol 3-phosphate(2-) + Acyl carrier protein | cytosol | - | AOFEPFPN_03046 and AOFEPFPN_04785 | -
1-hexadecanoyl-sn-glycerol 3-phosphate O-acyltransferase (n-C16:0) | 1-palmitoyl-sn-glycerol 3-phosphate(2-) + Palmitoyl-ACP (n-C16:0ACP) -> Acyl carrier protein + 1,2-dihexadecanoyl-sn-glycerol-3-phosphate(2-) | cytosol | - | AOFEPFPN_00699 | -
Acyl-[acyl-carrier-protein] synthetase  (n-C16:1) | Acyl carrier protein + ATP(4-) + palmitoleate -> adenosine 5'-monophosphate(2-) + Cis-hexadec-9-enoyl-[acyl-carrier protein] (n-C16:1) + diphosphate(3-) | cytosol | - | AOFEPFPN_00967 and AOFEPFPN_03046 | -
3-oxoacyl-[acyl-carrier-protein] synthase (n-C18:1) | hydron + Cis-hexadec-9-enoyl-[acyl-carrier protein] (n-C16:1) + Malonyl-[acyl-carrier protein] -> 3-oxo-cis-vacc-11-enoyl-[acyl-carrier protein] + Acyl carrier protein + CO2 | cytosol | - | AOFEPFPN_03045 | -
3-oxoacyl-[acyl-carrier-protein] reductase (n-C18:1) | 3-oxo-cis-vacc-11-enoyl-[acyl-carrier protein] + hydron + NADPH(4-) -> (R)-3-hydroxy-cis-vacc-11-enoyl-[acyl-carrier protein] + NADP(3-) | cytosol | - | AOFEPFPN_03047 | -
3-hydroxyacyl-[acyl-carrier-protein] dehydratase (n-C18:1) | (R)-3-hydroxy-cis-vacc-11-enoyl-[acyl-carrier protein] -> H2O + Trans-3-cis-11-vacceoyl-[acyl-carrier protein] | cytosol | - | AOFEPFPN_03169 or AOFEPFPN_04025 | -
Enoyl-[acyl-carrier-protein] reductase (NADH) (n-C18:1) | hydron + NADH(2-) + Trans-3-cis-11-vacceoyl-[acyl-carrier protein] -> NAD(1-) + Cis-octadec-11-enoyl-[acyl-carrier protein] (n-C18:1) | cytosol | - | AOFEPFPN_02706 | -
Glycerol-3-phosphate acyltransferase (C18:1) | sn-glycerol 3-phosphate(2-) + Cis-octadec-11-enoyl-[acyl-carrier protein] (n-C18:1) -> 1-octadec-11-enoyl-sn-glycerol 3-phosphate + Acyl carrier protein | cytosol | - | AOFEPFPN_03046 and AOFEPFPN_04785 | -
1-octadec-7-enoyl-sn-glycerol 3-phosphate O-acyltransferase (n-C18:1) | 1-octadec-11-enoyl-sn-glycerol 3-phosphate + Cis-octadec-11-enoyl-[acyl-carrier protein] (n-C18:1) -> Acyl carrier protein + 1,2-dioctadec-11-enoyl-sn-glycerol 3-phosphate | cytosol | - | AOFEPFPN_00699 | -
UDP-N-acetylglucosamine acyltransferase | (R)-3-Hydroxytetradecanoyl-[acyl-carrier protein] + UDP-N-acetyl-alpha-D-glucosamine(2-) <-> Acyl carrier protein + UDP-3-O-[(3R)-3-hydroxytetradecanoyl]-N-acetylglucosamine(2-) | cytosol | - | AOFEPFPN_03046 and AOFEPFPN_04024 | -
Acyl-[acyl-carrier-protein] synthetase  (n-C18:1) | Acyl carrier protein + ATP(4-) + oleate -> adenosine 5'-monophosphate(2-) + Cis-octadec-11-enoyl-[acyl-carrier protein] (n-C18:1) + diphosphate(3-) | cytosol | - | AOFEPFPN_03046 and AOFEPFPN_00967 | -
Acyl-(acyl carrier protein):phosphate acyltransferase (C18:1) | hydron + Cis-octadec-11-enoyl-[acyl-carrier protein] (n-C18:1) + phosphate -> Acyl carrier protein + Octadecanoyl-phosphate (n-C18:1) | cytosol | - | AOFEPFPN_03046 and AOFEPFPN_03050 | -
Acyl-[acyl-carrier-protein] synthetase  (n-C10:0) | Acyl carrier protein + ATP(4-) + decanoate -> adenosine 5'-monophosphate(2-) + Decanoyl-ACP (n-C10:0ACP) + diphosphate(3-) | cytosol | - | AOFEPFPN_03046 and AOFEPFPN_00967 | -
3-oxoacyl-[acyl-carrier-protein] synthase (n-C12:0) | Decanoyl-ACP (n-C10:0ACP) + hydron + Malonyl-[acyl-carrier protein] -> 3-Oxododecanoyl-[acyl-carrier protein] + Acyl carrier protein + CO2 | cytosol | - | AOFEPFPN_03045 or AOFEPFPN_01501 | -
3-oxoacyl-[acyl-carrier-protein] reductase (n-C12:0) | 3-Oxododecanoyl-[acyl-carrier protein] + hydron + NADPH(4-) <-> (R)-3-Hydroxydodecanoyl-[acyl-carrier protein] + NADP(3-) | cytosol | - | AOFEPFPN_03047 | -
3-hydroxyacyl-[acyl-carrier-protein] dehydratase (n-C12:0) | (R)-3-Hydroxydodecanoyl-[acyl-carrier protein] -> H2O + Trans-Dodec-2-enoyl-[acyl-carrier protein] | cytosol | - | AOFEPFPN_04025 or AOFEPFPN_03169 | -
Enoyl-[acyl-carrier-protein] reductase (NADPH) (n-C12:0) | hydron + NADPH(4-) + Trans-Dodec-2-enoyl-[acyl-carrier protein] -> Dodecanoyl-ACP (n-C12:0ACP) + NADP(3-) | cytosol | - | AOFEPFPN_02706 | -
Endotoxin Synthesis (lauroyl transferase) | Dodecanoyl-ACP (n-C12:0ACP) + (KDO)2-lipid IVA(6-) -> Acyl carrier protein + KDO(2)-lipid IV(A) with laurate | cytosol | - | AOFEPFPN_03085 | -
Acyl-[acyl-carrier-protein] synthetase  (n-C8:0) | Acyl carrier protein + ATP(4-) + octanoate -> adenosine 5'-monophosphate(2-) + Octanoyl-ACP (n-C8:0ACP) + diphosphate(3-) | cytosol | - | AOFEPFPN_03046 and AOFEPFPN_00967 | -
3-oxoacyl-[acyl-carrier-protein] synthase (n-C10:0) | hydron + Malonyl-[acyl-carrier protein] + Octanoyl-ACP (n-C8:0ACP) -> 3-Oxodecanoyl-[acyl-carrier protein] + Acyl carrier protein + CO2 | cytosol | - | AOFEPFPN_01501 or AOFEPFPN_03045 | -
3-oxoacyl-[acyl-carrier-protein] reductase (n-C10:0) | 3-Oxodecanoyl-[acyl-carrier protein] + hydron + NADPH(4-) <-> (R)-3-Hydroxydecanoyl-[acyl-carrier protein] + NADP(3-) | cytosol | - | AOFEPFPN_03047 | -
3-hydroxyacyl-[acyl-carrier-protein] dehydratase (n-C10:0) | (R)-3-Hydroxydecanoyl-[acyl-carrier protein] -> H2O + Trans-Dec-2-enoyl-[acyl-carrier protein] | cytosol | - | AOFEPFPN_03169 or AOFEPFPN_04025 | -
Trans-2-decenoyl-ACP isomerase | Trans-Dec-2-enoyl-[acyl-carrier protein] <-> Cis-dec-3-enoyl-[acyl-carrier protein] (n-C10:1) | cytosol | - | AOFEPFPN_03169 | -
3-oxoacyl-[acyl-carrier-protein] synthase (n-C12:1) | Cis-dec-3-enoyl-[acyl-carrier protein] (n-C10:1) + hydron + Malonyl-[acyl-carrier protein] -> 3-oxo-cis-dodec-5-enoyl-[acyl-carrier protein] + Acyl carrier protein + CO2 | cytosol | - | AOFEPFPN_01501 | -
3-oxoacyl-[acyl-carrier-protein] reductase (n-C12:1) | 3-oxo-cis-dodec-5-enoyl-[acyl-carrier protein] + hydron + NADPH(4-) -> (R)-3-hydroxy-cis-dodec-5-enoyl-[acyl-carrier protein] + NADP(3-) | cytosol | - | AOFEPFPN_03047 | -
3-hydroxyacyl-[acyl-carrier-protein] dehydratase (n-C12:1) | (R)-3-hydroxy-cis-dodec-5-enoyl-[acyl-carrier protein] -> H2O + Trans-3-cis-5-dodecenoyl-[acyl-carrier protein] | cytosol | - | AOFEPFPN_03169 or AOFEPFPN_04025 | -
Enoyl-[acyl-carrier-protein] reductase (NADPH) (n-C12:1) | hydron + NADPH(4-) + Trans-3-cis-5-dodecenoyl-[acyl-carrier protein] -> Cis-dodec-5-enoyl-[acyl-carrier protein] (n-C12:1) + NADP(3-) | cytosol | - | AOFEPFPN_02706 | -
3-oxoacyl-[acyl-carrier-protein] synthase (n-C14:1) | Cis-dodec-5-enoyl-[acyl-carrier protein] (n-C12:1) + hydron + Malonyl-[acyl-carrier protein] -> 3-oxo-cis-myristol-7-eoyl-[acyl-carrier protein] + Acyl carrier protein + CO2 | cytosol | - | AOFEPFPN_01501 | -
3-oxoacyl-[acyl-carrier-protein] reductase (n-C14:1) | 3-oxo-cis-myristol-7-eoyl-[acyl-carrier protein] + hydron + NADPH(4-) -> (R)-3-hydroxy-cis-myristol-7-eoyl-[acyl-carrier protein] + NADP(3-) | cytosol | - | AOFEPFPN_03047 | -
3-hydroxyacyl-[acyl-carrier-protein] dehydratase (n-C14:1) | (R)-3-hydroxy-cis-myristol-7-eoyl-[acyl-carrier protein] -> H2O + Trans-3-cis-7-myristoleoyl-[acyl-carrier protein] | cytosol | - | AOFEPFPN_03169 or AOFEPFPN_04025 | -
Enoyl-[acyl-carrier-protein] reductase (NADPH) (n-C14:1) | hydron + NADPH(4-) + Trans-3-cis-7-myristoleoyl-[acyl-carrier protein] -> NADP(3-) + Cis-tetradec-7-enoyl-[acyl-carrier protein] (n-C14:1) | cytosol | - | AOFEPFPN_02706 | -
Glycerol-3-phosphate acyltransferase (C14:1) | sn-glycerol 3-phosphate(2-) + Cis-tetradec-7-enoyl-[acyl-carrier protein] (n-C14:1) -> 1-tetradec-7-enoyl-sn-glycerol 3-phosphate + Acyl carrier protein | cytosol | - | AOFEPFPN_03046 and AOFEPFPN_04785 | -
1-tetradec-7-enoyl-sn-glycerol 3-phosphate O-acyltransferase (n-C14:1) | 1-tetradec-7-enoyl-sn-glycerol 3-phosphate + Cis-tetradec-7-enoyl-[acyl-carrier protein] (n-C14:1) -> Acyl carrier protein + 1,2-ditetradec-7-enoyl-sn-glycerol 3-phosphate | cytosol | - | AOFEPFPN_00699 | -
Acyl-[acyl-carrier-protein] synthetase  (n-C18:0) | Acyl carrier protein + ATP(4-) + octadecanoate -> adenosine 5'-monophosphate(2-) + Octadecanoyl-ACP (n-C18:0ACP) + diphosphate(3-) | cytosol | - | AOFEPFPN_03046 and AOFEPFPN_00967 | -
Glycerol-3-phosphate acyltransferase (C18:0) | sn-glycerol 3-phosphate(2-) + Octadecanoyl-ACP (n-C18:0ACP) -> 1-stearoyl-sn-glycero-3-phosphate(2-) + Acyl carrier protein | cytosol | - | AOFEPFPN_03046 and AOFEPFPN_04785 | -
1-octadecanoyl-sn-glycerol 3-phosphate O-acyltransferase (n-C18:0) | 1-stearoyl-sn-glycero-3-phosphate(2-) + Octadecanoyl-ACP (n-C18:0ACP) -> Acyl carrier protein + 1,2-dioctadecanoyl-sn-glycerol 3-phosphate | cytosol | - | AOFEPFPN_00699 | -
Acyl-[acyl-carrier-protein] synthetase  (n-C12:0) | Acyl carrier protein + ATP(4-) + dodecanoate -> adenosine 5'-monophosphate(2-) + Dodecanoyl-ACP (n-C12:0ACP) + diphosphate(3-) | cytosol | - | AOFEPFPN_03046 and AOFEPFPN_00967 | -
1-tetradecanoyl-sn-glycerol 3-phosphate O-acyltransferase (n-C12:0) | 1-lauroyl-sn-glycerol 3-phosphate(2-) + Dodecanoyl-ACP (n-C12:0ACP) -> Acyl carrier protein + 1,2-didodecanoyl-sn-glycerol 3-phosphate | cytosol | - | AOFEPFPN_00699 | -
Phosphatidate phosphatase (n-C12:0) | H2O + 1,2-didodecanoyl-sn-glycerol 3-phosphate -> 1,2-dilauroyl-sn-glycerol + phosphate | cytosol | - | AOFEPFPN_02717 | -
Diacylglycerol kinase (n-C12:0) | 1,2-dilauroyl-sn-glycerol + ATP(4-) -> ADP(3-) + hydron + 1,2-didodecanoyl-sn-glycerol 3-phosphate | cytosol | - | AOFEPFPN_04784 | -
CDP-diacylglycerol synthetase (n-C12:0) | CTP(4-) + hydron + 1,2-didodecanoyl-sn-glycerol 3-phosphate -> CDP-1,2-didodecanoylglycerol + diphosphate(3-) | cytosol | - | AOFEPFPN_04030 | -
Phosphatidylglycerol synthase (n-C12:0) | CDP-1,2-didodecanoylglycerol + sn-glycerol 3-phosphate(2-) -> cytidine 5'-monophosphate(2-) + hydron + Phosphatidylglycerophosphate (didodecanoyl, n-C12:0) | cytosol | - | AOFEPFPN_02083 | -
Phosphatidylglycerol phosphate phosphatase (n-C14:0) | H2O + Phosphatidylglycerophosphate (didodecanoyl, n-C12:0) -> Phosphatidylglycerol (didodecanoyl, n-C12:0) + phosphate | cytosol | - | AOFEPFPN_03790 or AOFEPFPN_02717 | -
Lysophospholipase L2 (acyltransferase, 2-acyl-glycerophosphoglycerol, n-C12:0) | 2-Acyl-sn-glycero-3-phosphoglycerol (n-C12:0) + Phosphatidylglycerol (didodecanoyl, n-C12:0) -> Acyl phosphatidylglycerol (n-C12:0) + sn-glycero-3-phosphoglycerol(1-) | cytosol | - | AOFEPFPN_05029 | -
Lysophospholipase L2 (acyltransferase, 2-acyl-glycerophosphoethanolamine, n-C12:0) | 2-Acyl-sn-glycero-3-phosphoethanolamine (n-C12:0) + Phosphatidylglycerol (didodecanoyl, n-C12:0) -> Acyl phosphatidylglycerol (n-C12:0) + glycerophosphatidylethanolamine | cytosol | - | AOFEPFPN_05029 | -
FAD reductase | FAD + hydron + NADH(2-) -> FADH2(2-) + NAD(1-) | cytosol | - | AOFEPFPN_04993 | -
Fe(III) reduction | FADH2(2-) + 2 iron(3+) -> FAD + 2 iron(2+) + 2 hydron | cytosol | - | AOFEPFPN_04993 | -
Sirohydrochlorin ferrochelatase | iron(2+) + Sirohydrochlorin -> 3 hydron + siroheme(8-) | cytosol | - | AOFEPFPN_00350 | -
FMN reductase | FMN + hydron + NADPH(4-) -> FMNH2(2-) + NADP(3-) | cytosol | - | AOFEPFPN_04993 or AOFEPFPN_03179 or (AOFEPFPN_01077 and AOFEPFPN_01078) | -
FMNH2-dependent monooxygenase | FMNH2(2-) + isethionate + dioxygen -> FMN + (Z)-1,2-ethenediol + H2O + hydron + sulfite | cytosol | - | AOFEPFPN_03181 | -
Acid phosphatase (FMN) | FMN + H2O -> phosphate + riboflavin | cytosol | - | AOFEPFPN_05043 or AOFEPFPN_03762 or AOFEPFPN_03385 | -
Riboflavin kinase | ATP(4-) + riboflavin -> ADP(3-) + FMN + hydron | cytosol | - | AOFEPFPN_04192 | -
FMN reductase | FMN + hydron + NADH(2-) -> FMNH2(2-) + NAD(1-) | cytosol | - | AOFEPFPN_03179 or AOFEPFPN_04993 | -
FMNH2-dependent monooxygenase (ethanesulfonate) | ethanesulfonate + FMNH2(2-) + dioxygen -> acetaldehyde + FMN + H2O + hydron + sulfite | cytosol | - | AOFEPFPN_03181 | -
5,10-methylenetetrahydrofolate reductase (NADH) | 2 hydron + (6R)-5,10-methylenetetrahydrofolate(2-) + NADH(2-) -> 5-Methyltetrahydrofolate + NAD(1-) | cytosol | - | AOFEPFPN_04894 | -
Methionine synthase | 5-Methyltetrahydrofolate + L-homocysteine zwitterion -> hydron + L-methionine + (6S)-5,6,7,8-tetrahydrofolate(2-) | cytosol | - | AOFEPFPN_04816 or AOFEPFPN_05025 | -
Beta-ketoacyl-ACP synthase (2) | acetyl-CoA(4-) + hydron + Malonyl-[acyl-carrier protein] -> Acetoacetyl-ACP + CO2 + coenzyme A(4-) | cytosol | - | AOFEPFPN_03049 | -
3-oxoacyl-[acyl-carrier-protein] reductase (n-C4:0) | Acetoacetyl-ACP + hydron + NADPH(4-) <-> (3R)-3-Hydroxyacyl-[acyl-carrier protein] + NADP(3-) | cytosol | - | AOFEPFPN_03047 | -
3-hydroxyacyl-[acyl-carrier-protein] dehydratase (n-C4:0) | (3R)-3-Hydroxyacyl-[acyl-carrier protein] -> But-2-enoyl-[acyl-carrier protein] + H2O | cytosol | - | AOFEPFPN_03169 or AOFEPFPN_04025 | -
Enoyl-[acyl-carrier-protein] reductase (NADPH) (n-C4:0) | But-2-enoyl-[acyl-carrier protein] + hydron + NADPH(4-) -> Butyryl-ACP (n-C4:0ACP) + NADP(3-) | cytosol | - | AOFEPFPN_02706 | -
3-oxoacyl-[acyl-carrier-protein] synthase (n-C6:0) | Butyryl-ACP (n-C4:0ACP) + hydron + Malonyl-[acyl-carrier protein] -> 3-Oxohexanoyl-[acyl-carrier protein] + Acyl carrier protein + CO2 | cytosol | - | AOFEPFPN_03045 or AOFEPFPN_01501 | -
3-oxoacyl-[acyl-carrier-protein] reductase (n-C6:0) | 3-Oxohexanoyl-[acyl-carrier protein] + hydron + NADPH(4-) <-> (R)-3-Hydroxyhexanoyl-[acyl-carrier protein] + NADP(3-) | cytosol | - | AOFEPFPN_03047 | -
3-hydroxyacyl-[acyl-carrier-protein] dehydratase (n-C6:0) | (R)-3-Hydroxyhexanoyl-[acyl-carrier protein] -> H2O + Trans-Hex-2-enoyl-[acyl-carrier protein] | cytosol | - | AOFEPFPN_03169 or AOFEPFPN_04025 | -
Enoyl-[acyl-carrier-protein] reductase (NADPH) (n-C6:0) | hydron + NADPH(4-) + Trans-Hex-2-enoyl-[acyl-carrier protein] -> Hexanoyl-ACP (n-C6:0ACP) + NADP(3-) | cytosol | - | AOFEPFPN_02706 | -
3-oxoacyl-[acyl-carrier-protein] synthase (n-C8:0) | hydron + Hexanoyl-ACP (n-C6:0ACP) + Malonyl-[acyl-carrier protein] -> 3-Oxooctanoyl-[acyl-carrier protein] + Acyl carrier protein + CO2 | cytosol | - | AOFEPFPN_01501 or AOFEPFPN_03045 | -
3-oxoacyl-[acyl-carrier-protein] reductase (n-C8:0) | 3-Oxooctanoyl-[acyl-carrier protein] + hydron + NADPH(4-) <-> (R)-3-Hydroxyoctanoyl-[acyl-carrier protein] + NADP(3-) | cytosol | - | AOFEPFPN_03047 | -
3-hydroxyacyl-[acyl-carrier-protein] dehydratase (n-C8:0) | (R)-3-Hydroxyoctanoyl-[acyl-carrier protein] -> H2O + Trans-Oct-2-enoyl-[acyl-carrier protein] | cytosol | - | AOFEPFPN_03169 or AOFEPFPN_04025 | -
Enoyl-[acyl-carrier-protein] reductase (NADPH) (n-C8:0) | hydron + NADPH(4-) + Trans-Oct-2-enoyl-[acyl-carrier protein] -> NADP(3-) + Octanoyl-ACP (n-C8:0ACP) | cytosol | - | AOFEPFPN_02706 | -
Fatty-acyl-ACP hydrolase | H2O + Octanoyl-ACP (n-C8:0ACP) -> Acyl carrier protein + hydron + octanoate | cytosol | - | AOFEPFPN_03804 | -
CDP-diacylglycerol synthetase (n-C16:1) | CTP(4-) + hydron + 1,2-dihexadec-9-enoyl-sn-glycerol 3-phosphate -> CDP-1,2-dihexadec-9-enoylglycerol + diphosphate(3-) | cytosol | - | AOFEPFPN_04030 | -
CDP-Diacylglycerol pyrophostatase (n-C16:1) | CDP-1,2-dihexadec-9-enoylglycerol + H2O -> cytidine 5'-monophosphate(2-) + 2 hydron + 1,2-dihexadec-9-enoyl-sn-glycerol 3-phosphate | cytosol | - | AOFEPFPN_04919 | -
Phosphatidate phosphatase (n-C16:1) | H2O + 1,2-dihexadec-9-enoyl-sn-glycerol 3-phosphate -> 1,2-di-palmitoleoyl-2-sn-glycerol + phosphate | cytosol | - | AOFEPFPN_02717 | -
Diacylglycerol kinase (n-C16:1) | 1,2-di-palmitoleoyl-2-sn-glycerol + ATP(4-) -> ADP(3-) + hydron + 1,2-dihexadec-9-enoyl-sn-glycerol 3-phosphate | cytosol | - | AOFEPFPN_04784 | -
Ribonucleoside-diphosphate reductase (ADP) (glutaredoxin) | ADP(3-) + Glutaredoxin (reduced) -> dADP(3-) + Glutaredoxin (oxidized) + H2O | cytosol | - | (AOFEPFPN_01165 and AOFEPFPN_01164 and AOFEPFPN_03075) or (AOFEPFPN_01165 and AOFEPFPN_01164 and AOFEPFPN_00100) or (AOFEPFPN_03380 and AOFEPFPN_01165 and AOFEPFPN_01164) or (AOFEPFPN_01165 and AOFEPFPN_01164 and AOFEPFPN_02462) | -
Glutaredoxin reductase | Glutaredoxin (oxidized) + 2 glutathionate(1-) -> Glutaredoxin (reduced) + glutathione disulfide(2-) | cytosol | - | AOFEPFPN_03075 or AOFEPFPN_00100 or AOFEPFPN_02462 or AOFEPFPN_03380 | -
Ribonucleoside-diphosphate reductase (CDP) (glutaredoxin) | CDP(3-) + Glutaredoxin (reduced) -> dCDP(3-) + Glutaredoxin (oxidized) + H2O | cytosol | - | (AOFEPFPN_03380 and AOFEPFPN_01165 and AOFEPFPN_01164) or (AOFEPFPN_01165 and AOFEPFPN_01164 and AOFEPFPN_00100) or (AOFEPFPN_01165 and AOFEPFPN_01164 and AOFEPFPN_03075) or (AOFEPFPN_01165 and AOFEPFPN_01164 and AOFEPFPN_02462) | -
Ribonucleoside-diphosphate reductase (UDP) (glutaredoxin) | Glutaredoxin (reduced) + UDP(3-) -> dUDP(3-) + Glutaredoxin (oxidized) + H2O | cytosol | - | (AOFEPFPN_03380 and AOFEPFPN_01165 and AOFEPFPN_01164) or (AOFEPFPN_01165 and AOFEPFPN_01164 and AOFEPFPN_00100) or (AOFEPFPN_01165 and AOFEPFPN_01164 and AOFEPFPN_02462) or (AOFEPFPN_01165 and AOFEPFPN_01164 and AOFEPFPN_03075) | -
Phosphoadenylyl-sulfate reductase (glutaredoxin) | Glutaredoxin (reduced) + 3'-phosphonato-5'-adenylyl sulfate(4-) -> Glutaredoxin (oxidized) + 2 hydron + adenosine 3',5'-bismonophosphate(4-) + sulfite | cytosol | - | (AOFEPFPN_00100 and AOFEPFPN_01079) or (AOFEPFPN_03380 and AOFEPFPN_01079) or (AOFEPFPN_03075 and AOFEPFPN_01079) or (AOFEPFPN_02462 and AOFEPFPN_01079) | -
CDP-diacylglycerol synthetase (n-C18:1) | CTP(4-) + hydron + 1,2-dioctadec-11-enoyl-sn-glycerol 3-phosphate -> CDP-1,2-dioctadec-11-enoylglycerol + diphosphate(3-) | cytosol | - | AOFEPFPN_04030 | -
CDP-Diacylglycerol pyrophostatase (n-C18:1) | CDP-1,2-dioctadec-11-enoylglycerol + H2O -> cytidine 5'-monophosphate(2-) + 2 hydron + 1,2-dioctadec-11-enoyl-sn-glycerol 3-phosphate | cytosol | - | AOFEPFPN_04919 | -
Phosphatidate phosphatase (n-C18:1) | H2O + 1,2-dioctadec-11-enoyl-sn-glycerol 3-phosphate -> 1,2-di-[(11Z)-octadecenoyl]glycerol + phosphate | cytosol | - | AOFEPFPN_02717 | -
Diacylglycerol kinase (n-C18:1) | 1,2-di-[(11Z)-octadecenoyl]glycerol + ATP(4-) -> ADP(3-) + hydron + 1,2-dioctadec-11-enoyl-sn-glycerol 3-phosphate | cytosol | - | AOFEPFPN_04784 | -
Enoyl-[acyl-carrier-protein] reductase (NADH) (n-C14:1) | hydron + NADH(2-) + Trans-3-cis-7-myristoleoyl-[acyl-carrier protein] -> NAD(1-) + Cis-tetradec-7-enoyl-[acyl-carrier protein] (n-C14:1) | cytosol | - | AOFEPFPN_02706 | -
Fatty-acyl-ACP hydrolase | H2O + Cis-tetradec-7-enoyl-[acyl-carrier protein] (n-C14:1) -> Acyl carrier protein + hydron + myristoleate | cytosol | - | AOFEPFPN_03804 | -
Enoyl-[acyl-carrier-protein] reductase (NADPH) (n-C18:1) | hydron + NADPH(4-) + Trans-3-cis-11-vacceoyl-[acyl-carrier protein] -> NADP(3-) + Cis-octadec-11-enoyl-[acyl-carrier protein] (n-C18:1) | cytosol | - | AOFEPFPN_02706 | -
3-oxoacyl-[acyl-carrier-protein] reductase (n-C14:0) | 3-Oxotetradecanoyl-[acyl-carrier protein] + hydron + NADPH(4-) <-> (R)-3-Hydroxytetradecanoyl-[acyl-carrier protein] + NADP(3-) | cytosol | - | AOFEPFPN_03047 | -
UDP-3-O-(3-hydroxymyristoyl)glucosamine acyltransferase | (R)-3-Hydroxytetradecanoyl-[acyl-carrier protein] + UDP-3-O-[(3R)-3-hydroxytetradecanoyl]-alpha-D-glucosamine(1-) -> Acyl carrier protein + hydron + UDP-2,3-bis(3-hydroxytetradecanoyl)glucosamine | cytosol | - | AOFEPFPN_04026 | -
UDP-sugar hydrolase | H2O + UDP-2,3-bis(3-hydroxytetradecanoyl)glucosamine -> 2 hydron + lipid X(2-) + uridine 5'-monophosphate(2-) | cytosol | - | AOFEPFPN_03683 | -
CDP-diacylglycerol synthetase (n-C14:0) | CTP(4-) + hydron + 1,2-dimyrsitoylphosphatidate(2-) -> CDP-1,2-ditetradecanoylglycerol + diphosphate(3-) | cytosol | - | AOFEPFPN_04030 | -
Phosphatidylserine syntase (n-C14:0) | CDP-1,2-ditetradecanoylglycerol + L-serine -> cytidine 5'-monophosphate(2-) + hydron + Phosphatidylserine (ditetradecanoyl, n-C14:0) | cytosol | - | AOFEPFPN_01271 | -
Phosphatidylserine decarboxylase (n-C14:0) | hydron + Phosphatidylserine (ditetradecanoyl, n-C14:0) -> CO2 + Phosphatidylethanolamine (ditetradecanoyl, n-C14:0) | cytosol | - | AOFEPFPN_04513 | -
CDP-diacylglycerol synthetase (n-C18:0) | CTP(4-) + hydron + 1,2-dioctadecanoyl-sn-glycerol 3-phosphate -> CDP-1,2-dioctadecanoylglycerol + diphosphate(3-) | cytosol | - | AOFEPFPN_04030 | -
Phosphatidylglycerol synthase (n-C18:0) | CDP-1,2-dioctadecanoylglycerol + sn-glycerol 3-phosphate(2-) -> cytidine 5'-monophosphate(2-) + hydron + Phosphatidylglycerophosphate (dioctadecanoyl, n-C18:0) | cytosol | - | AOFEPFPN_02083 | -
Phosphatidylglycerol phosphate phosphatase (n-C18:0) | H2O + Phosphatidylglycerophosphate (dioctadecanoyl, n-C18:0) -> Phosphatidylglycerol (dioctadecanoyl, n-C18:0) + phosphate | cytosol | - | AOFEPFPN_03790 or AOFEPFPN_02717 | -
Lysophospholipase L2 (acyltransferase, 2-acyl-glycerophosphoglycerol, n-C18:0) | 2-Acyl-sn-glycero-3-phosphoglycerol (n-C18:0) + Phosphatidylglycerol (dioctadecanoyl, n-C18:0) -> Acyl phosphatidylglycerol (n-C18:0) + sn-glycero-3-phosphoglycerol(1-) | cytosol | - | AOFEPFPN_05029 | -
Lysophospholipase L2 (acyltransferase, 2-acyl-glycerophosphoethanolamine, n-C18:0) | 2-octadecanoyl-sn-glycero-3-phosphoethanolamine + Phosphatidylglycerol (dioctadecanoyl, n-C18:0) -> Acyl phosphatidylglycerol (n-C18:0) + glycerophosphatidylethanolamine | cytosol | - | AOFEPFPN_05029 | -
CDP-diacylglycerol synthetase (n-C14:1) | CTP(4-) + hydron + 1,2-ditetradec-7-enoyl-sn-glycerol 3-phosphate -> CDP-1,2-ditetradec-7-enoylglycerol + diphosphate(3-) | cytosol | - | AOFEPFPN_04030 | -
CDP-Diacylglycerol pyrophostatase (n-C14:1) | CDP-1,2-ditetradec-7-enoylglycerol + H2O -> cytidine 5'-monophosphate(2-) + 2 hydron + 1,2-ditetradec-7-enoyl-sn-glycerol 3-phosphate | cytosol | - | AOFEPFPN_04919 | -
Phosphatidate phosphatase (n-C14:1) | H2O + 1,2-ditetradec-7-enoyl-sn-glycerol 3-phosphate -> 1,2-di-(7Z-tetradecenoyl)-sn-glycerol + phosphate | cytosol | - | AOFEPFPN_02717 | -
Diacylglycerol kinase (n-C14:1) | 1,2-di-(7Z-tetradecenoyl)-sn-glycerol + ATP(4-) -> ADP(3-) + hydron + 1,2-ditetradec-7-enoyl-sn-glycerol 3-phosphate | cytosol | - | AOFEPFPN_04784 | -
Enoyl-[acyl-carrier-protein] reductase (NADH) (n-C18:0) | hydron + NADH(2-) + Trans-octadec-2-enoyl-[acyl-carrier protein] -> NAD(1-) + Octadecanoyl-ACP (n-C18:0ACP) | cytosol | - | AOFEPFPN_02706 | -
Acyl-(acyl carrier protein):phosphate acyltransferase (C18:0) | hydron + Octadecanoyl-ACP (n-C18:0ACP) + phosphate -> Acyl carrier protein + Octadecanoyl-phosphate (n-C18:0) | cytosol | - | AOFEPFPN_03046 and AOFEPFPN_03050 | -